One subsystem of EMBL GEMs Anaerostipes hadrus BPB5, a genome-scale metabolic model of Anaerostipes hadrus BPB5: 7 reactions and 8 genes.
The model file names no subsystems; reactions are grouped by the subsystem or pathway that their identifiers have in BiGG, VMH, KEGG or MetaCyc, so a group may be only a fragment of its pathway.

1. Alanine racemase, EC 5.1.1.1
   L-Alanine <-> D-Alanine  (cytosol)
   Genes: WP_077325158.1

2. L-alanine transaminase, EC 2.6.1.2
   2-Oxoglutarate + L-Alanine <-> L-Glutamate + Pyruvate  (cytosol)
   Genes: WP_077325714.1 or WP_077326243.1

3. Aspartate transaminase, EC 2.6.1.1
   2-Oxoglutarate + L-Aspartate <-> L-Glutamate + Oxaloacetate  (cytosol)
   Genes: WP_055159689.1 or WP_077325714.1

4. E L-alanine-alpha-keto acid aminotransferase, EC 2.6.1.12
   L-Alanine + Oxaloacetate <-> L-Aspartate + Pyruvate  (cytosol)
   Genes: WP_077326351.1

5. Asparagine synthase (glutamine-hydrolysing), EC 6.3.5.4
   L-Aspartate + ATP + L-Glutamine + H2O -> AMP + L-Asparagine + L-Glutamate + H+ + Diphosphate  (cytosol)
   Genes: WP_077327056.1

6. L-aspartase, EC 4.3.1.1
   L-Aspartate -> Fumarate + Ammonium  (cytosol)
   Genes: WP_099046219.1

7. Aspartate semialdehyde dehydrogenase  irreversible, EC 1.2.1.11
   4-Phospho-L-aspartate + H+ + NADPH -> L-Aspartate 4-semialdehyde + NADP+ + Phosphate  (cytosol)
   Genes: WP_077327162.1

Subsystem: Alanine and Aspartate Metabolism